EhellemSwiss (maureencarey/paradigm): Lipid & Cell Wall Metabolism
Organism: an organism or community that the file does not name
3 reactions and 2 genes.
The model file names no subsystems; reactions are grouped by the subsystem or pathway that their identifiers have in BiGG, VMH, KEGG or MetaCyc, so a group may be only a fragment of its pathway.

reaction | equation | compartment | EC | gene rule | PMID
GRTT2 | 3-hydroxy-geranyl diphsophate + Isopentenyl diphosphate => 3-hydroxy-farnesyl diphosphate + Diphosphate | cytosol | - | KMI_091940-t26_1-p1 | -
FRTT2 | 3-hydroxy-farnesyl diphosphate + Isopentenyl diphosphate => 3-hydroxy-geranylgeranyl diphosphate + Diphosphate | cytosol | - | KMI_091940-t26_1-p1 | -
AGAIAGT | 2,3-O-phytanyl-sn-glycero-1-phospho-myo-inositol + UDP-N-acetyl-D-glucosamine => N-Acetyl-D-glucosaminyl archaetidylinositol + H+ + UDP | cytosol | - | KMI_091520-t26_1-p1 | -